A KEGG organism pathway
Organism: Gemella sp. ND 6198 (Prokaryotes > Bacteria > Bacilli > Gemella)
Projected from a reference pathway through KEGG orthologs, so not all of it need apply to this organism.
Only part of this genome's gene assignments is listed here.

Reactions
* 3-Oxohexanoyl-CoA <=> Butanoyl-CoA + Acetyl-CoA. Acetyl-CoA + Butanoyl-CoA <=> CoA + 3-Oxohexanoyl-CoA (R01177, EC 2.3.1.9). Catalysed by acetyl-CoA C-acetyltransferase: CG018_01930.
* Acetoacetyl-CoA <=> Acetyl-CoA. 2 Acetyl-CoA <=> CoA + Acetoacetyl-CoA (R00238, EC 2.3.1.9). Catalysed by acetyl-CoA C-acetyltransferase: CG018_01930.

This pathway is Fatty acid metabolism - Gemella sp. ND 6198.
KEGG pathway geq01212
Class: Pathway map
